Valine, Leucine, and Isoleucine Metabolism in Escherichia coli Nissle 1917 (genome 316435.10)
Subsystem of BiGGr 316435_10, a genome-scale metabolic model of Escherichia coli Nissle 1917 (genome 316435.10). It holds 16 reactions and 15 genes.
The model file names no subsystems; reactions are grouped by the subsystem or pathway that their identifiers have in BiGG, VMH, KEGG or MetaCyc, so a group may be only a fragment of its pathway.

1. 3-isopropylmalate dehydrogenase (IPMD), EC 1.1.1.85
   (2R,3S)-3-isopropylmalate(2-) + NAD(1-) → (2S)-2-isopropyl-3-oxosuccinate(2-) + hydron + NADH(2-)  (cytosol)
   Genes: OOFGMAPI_00074
   Rhea 10892

2. 2-Oxo-4-methyl-3-carboxypentanoate decarboxylation (OMCDC), EC 1.1.1.85
   (2S)-2-isopropyl-3-oxosuccinate(2-) + hydron → 4-methyl-2-oxopentanoate + CO2  (cytosol)
   Genes: none (spontaneous)
   Rhea 25078

3. leucine transaminase (irreversible) (LEUTAi), EC 2.6.1.42, 2.6.1.6, 2.6.1.67
   4-methyl-2-oxopentanoate + L-glutamate(1-) → 2-oxoglutarate(2-) + L-leucine zwitterion  (cytosol)
   Genes: OOFGMAPI_04163 or OOFGMAPI_04508
   Rhea 18321

4. isoleucine transaminase (ILETA), EC 2.6.1.42
   2-oxoglutarate(2-) + L-isoleucine zwitterion ⇌ (S)-3-methyl-2-oxovalerate + L-glutamate(1-)  (cytosol)
   Genes: OOFGMAPI_04163
   Rhea 24801

5. valine transaminase (VALTA), EC 2.6.1.42, 2.6.1.6
   2-oxoglutarate(2-) + L-valine zwitterion ⇌ 3-methyl-2-oxobutanoate + L-glutamate(1-)  (cytosol)
   Genes: OOFGMAPI_04163
   Rhea 24813

6. 2-isopropylmalate synthase (IPPS), EC 2.3.3.13
   3-methyl-2-oxobutanoate + acetyl-CoA(4-) + H2O → (2S)-2-isopropylmalate(2-) + coenzyme A(4-) + hydron  (cytosol)
   Genes: OOFGMAPI_00075
   Rhea 21524

7. 2-isopropylmalate hydratase (IPPMIb), EC 4.2.1.33
   2-isopropylmaleate(2-) + H2O ⇌ (2S)-2-isopropylmalate(2-)  (cytosol)
   Genes: OOFGMAPI_00072 and OOFGMAPI_00073
   Rhea 16293

8. 2-aceto-2-hydroxybutanoate synthase (ACHBS), EC 2.2.1.6
   2-oxobutanoate + hydron + pyruvate → (S)-2-acetyl-2-hydroxybutanoate + CO2  (cytosol)
   Genes: (OOFGMAPI_04069 and OOFGMAPI_04070) or (OOFGMAPI_00077 and OOFGMAPI_00078)
   Rhea 27654

9. ketol-acid reductoisomerase (2-Acetolactate) (KARA2), EC 1.1.1.86
   (S)-2-acetyl-2-hydroxybutanoate + hydron + NADPH(4-) ⇌ (2R,3R)-2,3-dihydroxy-3-methylpentanoate + NADP(3-)  (cytosol)
   Genes: OOFGMAPI_04167
   Rhea 13493

10. Dihydroxy-acid dehydratase (2,3-dihydroxy-3-methylpentanoate) (DHAD2), EC 4.2.1.9
   (2R,3R)-2,3-dihydroxy-3-methylpentanoate → (S)-3-methyl-2-oxovalerate + H2O  (cytosol)
   Genes: OOFGMAPI_04164
   Rhea 27694

11. ketol-acid reductoisomerase (2,3-dihydroxy-3-methylbutanoate) (KARA1), EC 1.1.1.383, 1.1.1.86
   (R)-2,3-dihydroxy-3-methylbutanoate + NADP(3-) ⇌ (2S)-2-hydroxy-2-methyl-3-oxobutanoate + hydron + NADPH(4-)  (cytosol)
   Genes: OOFGMAPI_04167
   Rhea 22068

12. acetolactate synthase (ACLS), EC 2.2.1.6
   hydron + 2 pyruvate → (2S)-2-hydroxy-2-methyl-3-oxobutanoate + CO2  (cytosol)
   Genes: (OOFGMAPI_00077 and OOFGMAPI_00078) or (OOFGMAPI_04069 and OOFGMAPI_04070)
   Rhea 25249

13. Valine-pyruvate aminotransferase (VPAMTr), EC 2.6.1.66
   3-methyl-2-oxobutanoate + L-alanine ⇌ pyruvate + L-valine zwitterion  (cytosol)
   Genes: OOFGMAPI_03931
   Rhea 22912

14. dihydroxy-acid dehydratase (2,3-dihydroxy-3-methylbutanoate) (DHAD1), EC 4.2.1.9
   (R)-2,3-dihydroxy-3-methylbutanoate → 3-methyl-2-oxobutanoate + H2O  (cytosol)
   Genes: OOFGMAPI_04164
   Rhea 24809

15. 3-isopropylmalate dehydratase (IPPMIa), EC 4.2.1.33
   (2R,3S)-3-isopropylmalate(2-) ⇌ 2-isopropylmaleate(2-) + H2O  (cytosol)
   Genes: OOFGMAPI_00072 and OOFGMAPI_00073
   Rhea 10676

16. L-threonine deaminase (THRD_L), EC 4.3.1.19
   L-threonine zwitterion → 2-oxobutanoate + ammonium  (cytosol)
   Genes: OOFGMAPI_04165 or OOFGMAPI_03446
   Rhea 22108

Genes: OOFGMAPI_04163, OOFGMAPI_00072, OOFGMAPI_00073, OOFGMAPI_04069, OOFGMAPI_04070, OOFGMAPI_00077, OOFGMAPI_00078, OOFGMAPI_04164, OOFGMAPI_04508, OOFGMAPI_00074, OOFGMAPI_04167, OOFGMAPI_00075, OOFGMAPI_04165, OOFGMAPI_03446, OOFGMAPI_03931